Pathway: O-Antigen nucleotide sugar biosynthesis - Colwellia sp. Arc7-D
KEGG pathway cola00541
Organism: Colwellia sp. Arc7-D (Prokaryotes > Bacteria > other Gammaproteobacteria > Colwellia)
The steps and any description are KEGG's general ones. This genome's genes are matched to them by orthology.
Only part of this genome's gene assignments is listed here.
Class: Metabolism > Glycan biosynthesis and metabolism

dTDP-L-Rha biosynthesis, Glc-1P => dTDP-L-Rha (module M00793, complete in this genome)
Step 1: D-Glucose 1-phosphate => dTDP-glucose. dTTP + D-Glucose 1-phosphate <=> Diphosphate + dTDP-glucose (R02328, EC 2.7.7.24). Catalysed by glucose-1-phosphate thymidylyltransferase: rfbA (DBO93_03795).
Step 2: dTDP-glucose => dTDP-4-oxo-6-deoxy-D-glucose. dTDP-glucose <=> dTDP-4-oxo-6-deoxy-D-glucose + H2O (R06513, EC 4.2.1.46). Catalysed by dTDP-glucose 4,6-dehydratase: rfbB (DBO93_03810).
Step 3: dTDP-4-oxo-6-deoxy-D-glucose <=> dTDP-4-dehydro-beta-L-rhamnose (R06514, EC 5.1.3.13). Catalysed by dTDP-4-dehydrorhamnose 3,5-epimerase: rfbC (DBO93_03800).
Step 4: dTDP-4-dehydro-beta-L-rhamnose => dTDP-L-rhamnose. dTDP-L-rhamnose + NADP+ <=> dTDP-4-dehydro-beta-L-rhamnose + NADPH + H+ (R02777, EC 1.1.1.133). Catalysed by dTDP-4-dehydrorhamnose reductase: rfbD (DBO93_03805).

Further reactions
3-Deoxy-D-manno-octulosonate 8-phosphate => 3-Deoxy-D-manno-octulosonate. 3-Deoxy-D-manno-octulosonate 8-phosphate + H2O <=> 3-Deoxy-D-manno-octulosonate + Orthophosphate (R03350, EC 3.1.3.45). Catalysed by 3-deoxy-D-manno-octulosonate 8-phosphate phosphatase (KDO 8-P phosphatase): kdsC (DBO93_16855).
D-Glucose 1-phosphate <=> UDP-glucose. UTP + D-Glucose 1-phosphate <=> Diphosphate + UDP-glucose (R00289, EC 2.7.7.9). Catalysed by UTP--glucose-1-phosphate uridylyltransferase: galU (DBO93_03815).
N-Acetyl-alpha-D-glucosamine 1-phosphate => UDP-N-acetyl-alpha-D-glucosamine. UTP + N-Acetyl-alpha-D-glucosamine 1-phosphate <=> Diphosphate + UDP-N-acetyl-alpha-D-glucosamine (R00416, EC 2.7.7.23). Catalysed by bifunctional UDP-N-acetylglucosamine pyrophosphorylase / glucosamine-1-phosphate N-acetyltransferase: glmU (DBO93_18510).

Modules complete in this genome
CMP-KDO biosynthesis, ribulose-5P => CMP-KDO (M00063)
dTDP-L-Rha biosynthesis, Glc-1P => dTDP-L-Rha (M00793)
